One subsystem of iFLAV (SBGlab/iFLAV), a genome-scale metabolic model of Pseudomonas putida KT2440: 6 reactions and 8 genes.
The model file names no subsystems; reactions are grouped by the subsystem or pathway that their identifiers have in BiGG, VMH, KEGG or MetaCyc, so a group may be only a fragment of its pathway.

1. alcohol dehydrogenase ethanol, EC 1.1.1.1, 1.1.1.71
   Ethanol + NAD+ <-> Acetaldehyde + H + Nicotinamide adenine dinucleotide reduced  (cytosol)
   Genes: PP_3839 or PP_1616

2. acetaldehyde dehydrogenase acetylating, EC 1.2.1.10
   Acetaldehyde + Coenzyme_A + NAD+ <-> Acetyl_CoA + H + Nicotinamide adenine dinucleotide reduced  (cytosol)
   Genes: pWW0_093

3. phosphotransacetylase, EC 2.3.1.8
   Acetyl_CoA + Phosphate <-> Acetyl_phosphate + Coenzyme_A  (cytosol)
   Genes: PP_0774

4. acetyl CoA synthetase, EC 6.2.1.1
   Acetate + ATP + Coenzyme_A -> Acetyl_CoA + AMP + Diphosphate  (cytosol)
   Genes: PP_4487 or PP_4702

5. D lactate dehydrogenase, EC 1.1.1.28
   D_Lactate + NAD+ <-> H + Nicotinamide adenine dinucleotide reduced + Pyruvate  (cytosol)
   Genes: PP_1649

6. oxaloacetate decarboxylase, EC 1.1.1.38, 1.1.1.40, 4.1.1.3
   H + Oxaloacetate -> CO2 + Pyruvate  (cytosol)
   Genes: PP_1024

Subsystem: Pyruvate metabolism